bin9.mdl (vicru93/Community-scale-metabolic-modelling-in-AD): Histidine metabolism
Organism: an organism or community that the file does not name
10 reactions and 16 genes.
The model file names no subsystems; reactions are grouped by the subsystem or pathway that their identifiers have in BiGG, VMH, KEGG or MetaCyc, so a group may be only a fragment of its pathway.

reaction | equation | compartment | EC | gene rule | PMID
5-Amino-2-oxopentanoate:2-oxoglutarate aminotransferase | 2-Oxoglutarate + L-histidinol-phosphate ⇌ L-Glutamate + imidazole acetol-phosphate | cytosol | 2.6.1.9 | bin9_IDBA_re-assembly_contigs.fa_assembly.RAST.CDS.1743 and bin9_IDBA_re-assembly_contigs.fa_assembly.RAST.CDS.1743_mRNA | -
1-(5-phospho-D-ribosyl)-ATP:diphosphate phospho-alpha-D-ribosyl-transferase | ATP + PRPP → PPi + H+ + Phosphoribosyl-ATP | cytosol | 2.4.2.17 | bin9_IDBA_re-assembly_contigs.fa_assembly.RAST.CDS.1745 | -
Phosphoribosyl-ATP pyrophosphohydrolase | H2O + Phosphoribosyl-ATP → PPi + 2 H+ + Phosphoribosyl-AMP | cytosol | 3.6.1.31 | bin9_IDBA_re-assembly_contigs.fa_assembly.RAST.CDS.1738 | -
1-(5-phospho-D-ribosyl)-AMP 1,6-hydrolase | H2O + Phosphoribosyl-AMP ⇌ phosphoribosylformiminoaicar-phosphate | cytosol | 3.5.4.19 | bin9_IDBA_re-assembly_contigs.fa_assembly.RAST.CDS.1738 | -
N-(5'-Phospho-D-ribosylformimino)-5-amino-1- (5''-phospho-D-ribosyl)-4-imidazolecarboxamide ketol-isomerase | H+ + phosphoribosylformiminoaicar-phosphate ⇌ phosphoribulosylformimino-AICAR-phosphate | cytosol | 5.3.1.16 | bin9_IDBA_re-assembly_contigs.fa_assembly.RAST.CDS.1740_mRNA and bin9_IDBA_re-assembly_contigs.fa_assembly.RAST.CDS.1740 | -
Imidazole-glycerol-3-phosphate synthase | L-Glutamine + phosphoribulosylformimino-AICAR-phosphate → L-Glutamate + 2 H+ + D-erythro-imidazol-glycerol-phosphate + AICAR | cytosol | 4.3.2.10, 4.1.3.-, 2.4.2.- | bin9_IDBA_re-assembly_contigs.fa_assembly.RAST.CDS.1739_mRNA and bin9_IDBA_re-assembly_contigs.fa_assembly.RAST.CDS.1739 and bin9_IDBA_re-assembly_contigs.fa_assembly.RAST.CDS.1741 and bin9_IDBA_re-assembly_contigs.fa_assembly.RAST.CDS.1741_mRNA | -
D-erythro-1-(Imidazol-4-yl)glycerol 3-phosphate hydro-lyase | D-erythro-imidazol-glycerol-phosphate → H2O + imidazole acetol-phosphate | cytosol | 4.2.1.19 | bin9_IDBA_re-assembly_contigs.fa_assembly.RAST.CDS.1742_mRNA and bin9_IDBA_re-assembly_contigs.fa_assembly.RAST.CDS.1742 | -
L-Histidinol-phosphate phosphohydrolase | H2O + L-histidinol-phosphate → Phosphate + L-Histidinol | cytosol | 3.1.3.15 | bin9_IDBA_re-assembly_contigs.fa_assembly.RAST.CDS.1938_mRNA and bin9_IDBA_re-assembly_contigs.fa_assembly.RAST.CDS.1938 | -
L-Histidinol:NAD+ oxidoreductase | NAD + L-Histidinol ⇌ NADH + H+ + L-Histidinal | cytosol | 1.1.1.23 | bin9_IDBA_re-assembly_contigs.fa_assembly.RAST.CDS.1744_mRNA and bin9_IDBA_re-assembly_contigs.fa_assembly.RAST.CDS.1744 | -
L-Histidinal:NAD+ oxidoreductase | H2O + NAD + L-Histidinal → NADH + 2 H+ + L-Histidine | cytosol | 1.1.1.23 | bin9_IDBA_re-assembly_contigs.fa_assembly.RAST.CDS.1744_mRNA and bin9_IDBA_re-assembly_contigs.fa_assembly.RAST.CDS.1744 | -

Genes: bin9_IDBA_re-assembly_contigs.fa_assembly.RAST.CDS.1743, bin9_IDBA_re-assembly_contigs.fa_assembly.RAST.CDS.1743_mRNA, bin9_IDBA_re-assembly_contigs.fa_assembly.RAST.CDS.1745, bin9_IDBA_re-assembly_contigs.fa_assembly.RAST.CDS.1938_mRNA, bin9_IDBA_re-assembly_contigs.fa_assembly.RAST.CDS.1938, bin9_IDBA_re-assembly_contigs.fa_assembly.RAST.CDS.1744_mRNA, bin9_IDBA_re-assembly_contigs.fa_assembly.RAST.CDS.1744, bin9_IDBA_re-assembly_contigs.fa_assembly.RAST.CDS.1738, bin9_IDBA_re-assembly_contigs.fa_assembly.RAST.CDS.1740_mRNA, bin9_IDBA_re-assembly_contigs.fa_assembly.RAST.CDS.1740, bin9_IDBA_re-assembly_contigs.fa_assembly.RAST.CDS.1739_mRNA, bin9_IDBA_re-assembly_contigs.fa_assembly.RAST.CDS.1739, bin9_IDBA_re-assembly_contigs.fa_assembly.RAST.CDS.1741, bin9_IDBA_re-assembly_contigs.fa_assembly.RAST.CDS.1741_mRNA, bin9_IDBA_re-assembly_contigs.fa_assembly.RAST.CDS.1742_mRNA, bin9_IDBA_re-assembly_contigs.fa_assembly.RAST.CDS.1742